Metabolic pathways - Phytobacter diazotrophicus (part 10 of 10)
KEGG pathway pdz01100
Organism: Phytobacter diazotrophicus (Prokaryotes > Bacteria > Enterobacteria > Phytobacter)
The steps and any description are KEGG's general ones. This genome's genes are matched to them by orthology.

[Further reactions]
* Nicotinamide-beta-riboside <=> Nicotinamide D-ribonucleotide. ATP + Nicotinamide-beta-riboside <=> ADP + Nicotinamide D-ribonucleotide (R02324, EC 2.7.1.22). Catalysed by HTH-type transcriptional regulator, transcriptional repressor of NAD biosynthesis genes: nadR.
* Propane-1,2-diol <=> Propanal. Propane-1,2-diol <=> Propanal + H2O (R02376, EC 4.2.1.28). Catalysed by propanediol dehydratase large subunit: pduC (HHA33_11265); propanediol dehydratase medium subunit: HHA33_11260; propanediol dehydratase small subunit: pduE (HHA33_11255).
* Propane-1-ol <=> Propanal. Propane-1-ol + NAD+ <=> Propanal + NADH + H+ (R02377, EC 1.1.1.202). Catalysed by 1-propanol dehydrogenase: HHA33_11205.
* L-Rhamnose <=> L-Rhamnulose (R02437, EC 5.3.1.14). Catalysed by L-rhamnose isomerase: HHA33_01750.
* L-Rhamnulose <=> L-Rhamnulose 1-phosphate. ATP + L-Rhamnulose <=> ADP + L-Rhamnulose 1-phosphate (R03014, EC 2.7.1.5). Catalysed by rhamnulokinase: rhaB.
* L-Rhamnulose 1-phosphate <=> Glycerone phosphate. L-Rhamnulose 1-phosphate <=> Glycerone phosphate + (S)-Lactaldehyde (R02263, EC 4.1.2.19). Catalysed by rhamnulose-1-phosphate aldolase: rhaD.
* L-Rhamnonate <=> 2-Dehydro-3-deoxy-L-rhamnonate. L-Rhamnonate <=> 2-Dehydro-3-deoxy-L-rhamnonate + H2O (R03774, EC 4.2.1.90). Catalysed by L-rhamnonate dehydratase: rhmD (HHA33_10150).
* 2-Dehydro-3-deoxy-L-rhamnonate <=> (S)-Lactaldehyde. 2-Dehydro-3-deoxy-L-rhamnonate <=> (S)-Lactaldehyde + Pyruvate (R02261, EC 4.1.2.53). Catalysed by 2-dehydro-3-deoxy-L-rhamnonate aldolase: yfaU (HHA33_10160).
* Deoxycytidine <=> Deoxyuridine. Deoxycytidine + H2O <=> Deoxyuridine + Ammonia (R02485, EC 3.5.4.5). Catalysed by cytidine deaminase: cdd.
* Deoxyuridine <=> dUMP. ATP + Deoxyuridine <=> ADP + dUMP (R02099, EC 2.7.1.21). Catalysed by thymidine kinase: tdk.
* Deoxyuridine <=> dUMP. dUMP + H2O <=> Deoxyuridine + Orthophosphate (R02102, EC 3.1.3.5, 3.1.3.89, 3.1.3.-). Catalysed by 5'-nucleotidase: HHA33_20310; 5'/3'-nucleotidase: surE; 5'-deoxynucleotidase: yfbR; pyrimidine 5'-nucleotidase: yjjG; 5'-nucleotidase / UDP-sugar diphosphatase: HHA33_21800.
* Deoxyuridine <=> Uracil. Deoxyuridine + Orthophosphate <=> Uracil + 2-Deoxy-D-ribose 1-phosphate (R02484, EC 2.4.2.3, 2.4.2.4, 2.4.2.1). Catalysed by uridine phosphorylase: udp; thymidine phosphorylase: deoA; purine-nucleoside phosphorylase: deoD.
* (R)-Lactaldehyde <=> Methylglyoxal. (R)-Lactaldehyde + NAD+ <=> Methylglyoxal + NADH + H+ (R02527, EC 1.1.1.79). Catalysed by glyoxylate/hydroxypyruvate reductase: ghrA, HHA33_16630.
* (R)-S-Lactoylglutathione <=> Methylglyoxal. (R)-S-Lactoylglutathione <=> Glutathione + Methylglyoxal (R02530, EC 4.4.1.5). Catalysed by lactoylglutathione lyase: HHA33_00275, gloA (HHA33_13160), HHA33_16890.
* Mannitol <=> D-Mannitol 1-phosphate. Protein N(pi)-phospho-L-histidine + Mannitol <=> Protein histidine + D-Mannitol 1-phosphate (R02704, EC 2.7.1.197). Catalysed by mannitol PTS system EIICBA or EIICB component: HHA33_02935.
* beta-D-Fructose 6-phosphate <=> alpha-D-Glucose 6-phosphate. alpha-D-Glucose 6-phosphate <=> beta-D-Fructose 6-phosphate (R02740, EC 5.3.1.9). Catalysed by glucose-6-phosphate isomerase: pgi.
* 2-Deoxy-D-ribose 1-phosphate <=> 2-Deoxy-D-ribose 5-phosphate (R02749, EC 5.4.2.7). Catalysed by phosphopentomutase: deoB.
* 2-Deoxy-D-ribose 5-phosphate <=> D-Glyceraldehyde 3-phosphate. 2-Deoxy-D-ribose 5-phosphate <=> D-Glyceraldehyde 3-phosphate + Acetaldehyde (R01066, EC 4.1.2.4). Catalysed by deoxyribose-phosphate aldolase: deoC (HHA33_24440).
* 2-Deoxy-D-ribose 5-phosphate <=> Deoxyribose. 2-Deoxy-D-ribose 5-phosphate + ADP <=> Deoxyribose + ATP (R02750, EC 2.7.1.15, 2.7.1.229). Catalysed by ribokinase: HHA33_01805, rbsK; deoxyribokinase: rbsK (HHA33_02420).
* 3-Oxoacyl-[acyl-carrier protein] <=> (3R)-3-Hydroxyacyl-[acyl-carrier protein]. (3R)-3-Hydroxyacyl-[acyl-carrier protein] + NADP+ <=> 3-Oxoacyl-[acyl-carrier protein] + NADPH + H+ (R02767, EC 1.1.1.100). Catalysed by 3-oxoacyl-[acyl-carrier protein] reductase: HHA33_04990, fabG, HHA33_16910, HHA33_20700.
* (3R)-3-Hydroxyacyl-[acyl-carrier protein] <=> trans-2,3-Dehydroacyl-[acyl-carrier protein]. (3R)-3-Hydroxyacyl-[acyl-carrier protein] <=> trans-2,3-Dehydroacyl-[acyl-carrier protein] + H2O (R10208, EC 4.2.1.59). Catalysed by 3-hydroxyacyl-[acyl-carrier protein] dehydratase / trans-2-decenoyl-[acyl-carrier protein] isomerase: fabA; 3-hydroxyacyl-[acyl-carrier-protein] dehydratase: fabZ.
* UDP-N-acetylmuramoyl-L-alanine <=> UDP-N-acetylmuramoyl-L-alanyl-D-glutamate. ATP + UDP-N-acetylmuramoyl-L-alanine + D-Glutamate <=> ADP + Orthophosphate + UDP-N-acetylmuramoyl-L-alanyl-D-glutamate (R02783, EC 6.3.2.9). Catalysed by UDP-N-acetylmuramoylalanine--D-glutamate ligase: murD (HHA33_23825).
* UDP-N-acetylmuramoyl-L-alanyl-gamma-D-glutamyl-L-lysine <=> UDPMurNAc(oyl-L-Ala-D-gamma-Glu-L-Lys-D-Ala-D-Ala). ATP + UDP-N-acetylmuramoyl-L-alanyl-gamma-D-glutamyl-L-lysine + D-Alanyl-D-alanine <=> ADP + Orthophosphate + UDPMurNAc(oyl-L-Ala-D-gamma-Glu-L-Lys-D-Ala-D-Ala) (R04573, EC 6.3.2.10). Catalysed by UDP-N-acetylmuramoyl-tripeptide--D-alanyl-D-alanine ligase: murF.
* UDPMurNAc(oyl-L-Ala-D-gamma-Glu-L-Lys-D-Ala-D-Ala) <=> MurAc(oyl-L-Ala-D-gamma-Glu-L-Lys-D-Ala-D-Ala)-diphospho-undecaprenol. UDPMurNAc(oyl-L-Ala-D-gamma-Glu-L-Lys-D-Ala-D-Ala) + di-trans,poly-cis-Undecaprenyl phosphate <=> UMP + MurAc(oyl-L-Ala-D-gamma-Glu-L-Lys-D-Ala-D-Ala)-diphospho-undecaprenol (R05629, EC 2.7.8.13). Catalysed by phospho-N-acetylmuramoyl-pentapeptide-transferase: mraY.
* MurAc(oyl-L-Ala-D-gamma-Glu-L-Lys-D-Ala-D-Ala)-diphospho-undecaprenol <=> Undecaprenyl-diphospho-N-acetylmuramoyl-(N-acetylglucosamine)-L-alanyl-gamma-D-glutamyl-L-lysyl-D-alanyl-D-alanine. MurAc(oyl-L-Ala-D-gamma-Glu-L-Lys-D-Ala-D-Ala)-diphospho-undecaprenol + UDP-N-acetyl-alpha-D-glucosamine <=> Undecaprenyl-diphospho-N-acetylmuramoyl-(N-acetylglucosamine)-L-alanyl-gamma-D-glutamyl-L-lysyl-D-alanyl-D-alanine + UDP (R05662, EC 2.4.1.227). Catalysed by UDP-N-acetylglucosamine--N-acetylmuramyl-(pentapeptide) pyrophosphoryl-undecaprenol N-acetylglucosamine transferase: murG.
* XTP <=> Xanthosine 5'-phosphate. XTP + H2O <=> Xanthosine 5'-phosphate + Diphosphate (R02720, EC 3.6.1.66). Catalysed by XTP/dITP diphosphohydrolase: HHA33_06465.
* Pantetheine <=> Pantetheine 4'-phosphate. ATP + Pantetheine <=> ADP + Pantetheine 4'-phosphate (R02971, EC 2.7.1.33). Catalysed by type I pantothenate kinase: coaA.
* 3-Mercaptolactate <=> Mercaptopyruvate. 3-Mercaptolactate + NAD+ <=> Mercaptopyruvate + NADH + H+ (R03104, EC 1.1.1.27). Catalysed by L-lactate dehydrogenase: HHA33_15880.
* UDP-N-acetylmuramoyl-L-alanine <=> UDP-N-acetylmuramate. ATP + UDP-N-acetylmuramate + L-Alanine <=> ADP + Orthophosphate + UDP-N-acetylmuramoyl-L-alanine (R03193, EC 6.3.2.8). Catalysed by UDP-N-acetylmuramate--alanine ligase: murC (HHA33_23810).
* O-Acetyl-L-homoserine <=> L-Cystathionine. O-Acetyl-L-homoserine + L-Cysteine <=> L-Cystathionine + Acetate (R03217, EC 2.5.1.48). Catalysed by cystathionine gamma-synthase: metB.
* 4-Trimethylammoniobutanal <=> 4-Trimethylammoniobutanoate. 4-Trimethylammoniobutanal + NAD+ + H2O <=> 4-Trimethylammoniobutanoate + NADH + H+ (R03283, EC 1.2.1.3). Catalysed by aldehyde dehydrogenase (NAD+): HHA33_15805.
* Pseudouridine <=> Pseudouridine 5'-phosphate. ATP + Pseudouridine <=> ADP + Pseudouridine 5'-phosphate (R03315, EC 2.7.1.83). Catalysed by pseudouridine kinase: HHA33_10420.
* (R)-3-(4-Hydroxyphenyl)lactate <=> 3-(4-Hydroxyphenyl)pyruvate. (R)-3-(4-Hydroxyphenyl)lactate + NAD+ <=> 3-(4-Hydroxyphenyl)pyruvate + NADH + H+ (R03337, EC 1.1.1.237). Catalysed by hydroxycarboxylate dehydrogenase B: HHA33_15075, HHA33_21005.
* (R)-3-(4-Hydroxyphenyl)lactate <=> 3-(4-Hydroxyphenyl)pyruvate. (R)-3-(4-Hydroxyphenyl)lactate + NADP+ <=> 3-(4-Hydroxyphenyl)pyruvate + NADPH + H+ (R03339, EC 1.1.1.237). Catalysed by hydroxycarboxylate dehydrogenase B: HHA33_15075, HHA33_21005.
* 2-Carboxy-2,5-dihydro-5-oxofuran-2-acetate <=> 2-Oxo-2,3-dihydrofuran-5-acetate. 2-Carboxy-2,5-dihydro-5-oxofuran-2-acetate <=> 2-Oxo-2,3-dihydrofuran-5-acetate + CO2 (R03470, EC 4.1.1.44). Catalysed by 4-carboxymuconolactone decarboxylase: HHA33_11410.
* 2',3'-Cyclic AMP <=> 3'-AMP. 2',3'-Cyclic AMP + H2O <=> 3'-AMP (R03537, EC 3.1.4.16). Catalysed by 2',3'-cyclic-nucleotide 2'-phosphodiesterase / 3'-nucleotidase: HHA33_25385.
* 3'-AMP <=> Adenosine. 3'-AMP + H2O <=> Adenosine + Orthophosphate (R01562, EC 3.1.3.6). Catalysed by 2',3'-cyclic-nucleotide 2'-phosphodiesterase / 3'-nucleotidase: HHA33_25385; 5'/3'-nucleotidase: surE.
* 2',3'-Cyclic UMP <=> 3'-UMP. 2',3'-Cyclic UMP + H2O <=> 3'-UMP (R03538, EC 3.1.4.16). Catalysed by 2',3'-cyclic-nucleotide 2'-phosphodiesterase / 3'-nucleotidase: HHA33_25385.
* 3'-UMP <=> Uridine. 3'-UMP + H2O <=> Uridine + Orthophosphate (R01877, EC 3.1.3.6). Catalysed by 2',3'-cyclic-nucleotide 2'-phosphodiesterase / 3'-nucleotidase: HHA33_25385; 5'/3'-nucleotidase: surE.
* Carbamate <=> Carbamoyl phosphate. ATP + Carbamate <=> ADP + Carbamoyl phosphate (R01395, EC 6.3.5.5). Catalysed by carbamoyl-phosphate synthase large subunit: carB; carbamoyl-phosphate synthase small subunit: carA.
* L-Selenocysteine <=> L-Alanine + Hydrogen selenide. L-Selenocysteine + Reduced acceptor <=> Hydrogen selenide + L-Alanine + Acceptor (R03599, EC 4.4.1.16). Catalysed by cysteine desulfurase / selenocysteine lyase: sufS (HHA33_13040).
* Hydrogen selenide <=> Selenophosphoric acid. ATP + Hydrogen selenide + H2O <=> AMP + Selenophosphoric acid + Orthophosphate (R03595, EC 2.7.9.3). Catalysed by selenide, water dikinase: selD (HHA33_12595).
* Selenophosphoric acid <=> L-Selenocysteinyl-tRNA(Sec). L-Seryl-tRNA(Sec) + Selenophosphoric acid <=> L-Selenocysteinyl-tRNA(Sec) + Orthophosphate (R08219, EC 2.9.1.1). Catalysed by L-seryl-tRNA(Ser) seleniumtransferase: selA (HHA33_02945), HHA33_25200.
* Linoleate <=> Phosphatidylcholine. Phosphatidylcholine + H2O <=> 1-Acyl-sn-glycero-3-phosphocholine + Linoleate (R07064, EC 3.1.1.4). Catalysed by phospholipase A1/A2: pldA.
* Glutaminyl-tRNA <=> L-Glutamine. ATP + L-Glutamine + tRNA(Gln) <=> AMP + Diphosphate + Glutaminyl-tRNA (R03652, EC 6.1.1.18). Catalysed by glutaminyl-tRNA synthetase: glnS (HHA33_20285).
* Phylloquinone <=> Phylloquinol. Phylloquinone + NADH + H+ <=> Phylloquinol + NAD+ (R03816, EC 1.6.5.2). Catalysed by NAD(P)H dehydrogenase (quinone): HHA33_06280, HHA33_24745; NAD(P)H dehydrogenase (quinone): HHA33_17125, wrbA; NAD(P)H dehydrogenase (quinone): HHA33_25395.
* 2',3'-Cyclic CMP <=> 3'-CMP. 2',3'-Cyclic CMP + H2O <=> 3'-CMP (R03929, EC 3.1.4.16). Catalysed by 2',3'-cyclic-nucleotide 2'-phosphodiesterase / 3'-nucleotidase: HHA33_25385.
* 3'-CMP <=> Cytidine. 3'-CMP + H2O <=> Cytidine + Orthophosphate (R02370, EC 3.1.3.6). Catalysed by 2',3'-cyclic-nucleotide 2'-phosphodiesterase / 3'-nucleotidase: HHA33_25385; 5'/3'-nucleotidase: surE.
* 3-Hydroxyisovaleryl-CoA <=> 3-Methylcrotonyl-CoA. 3-Hydroxyisovaleryl-CoA <=> 3-Methylcrotonyl-CoA + H2O (R04137, EC 4.2.1.17). Catalysed by 3-hydroxyacyl-CoA dehydrogenase / enoyl-CoA hydratase / 3-hydroxybutyryl-CoA epimerase: fadJ; 3-hydroxyacyl-CoA dehydrogenase / enoyl-CoA hydratase / 3-hydroxybutyryl-CoA epimerase / enoyl-CoA isomerase: fadB.
* (2S,3S)-3-Hydroxy-2-methylbutanoyl-CoA <=> 2-Methylacetoacetyl-CoA. (2S,3S)-3-Hydroxy-2-methylbutanoyl-CoA + NAD+ <=> 2-Methylacetoacetyl-CoA + NADH + H+ (R04203, EC 1.1.1.35). Catalysed by 3-hydroxyacyl-CoA dehydrogenase / enoyl-CoA hydratase / 3-hydroxybutyryl-CoA epimerase: fadJ; 3-hydroxyacyl-CoA dehydrogenase / enoyl-CoA hydratase / 3-hydroxybutyryl-CoA epimerase / enoyl-CoA isomerase: fadB.
* (2S,3S)-3-Hydroxy-2-methylbutanoyl-CoA <=> 2-Methylbut-2-enoyl-CoA. (2S,3S)-3-Hydroxy-2-methylbutanoyl-CoA <=> 2-Methylbut-2-enoyl-CoA + H2O (R04204, EC 4.2.1.17). Catalysed by 3-hydroxyacyl-CoA dehydrogenase / enoyl-CoA hydratase / 3-hydroxybutyryl-CoA epimerase: fadJ; 3-hydroxyacyl-CoA dehydrogenase / enoyl-CoA hydratase / 3-hydroxybutyryl-CoA epimerase / enoyl-CoA isomerase: fadB.
* 5-Hydroxyindoleacetaldehyde <=> 5-Hydroxyindoleacetate. 5-Hydroxyindoleacetaldehyde + NAD+ + H2O <=> 5-Hydroxyindoleacetate + H+ + NADH (R04903, EC 1.2.1.3). Catalysed by aldehyde dehydrogenase (NAD+): HHA33_15805.
* Se-Methyl-L-selenocysteine <=> Methaneselenol. Se-Methyl-L-selenocysteine + H2O <=> Pyruvate + Ammonia + Methaneselenol (R09366, EC 4.4.1.1). Catalysed by cystathionine gamma-lyase: HHA33_07035.
* L-Selenocysteine <=> L-Selenocystathionine. O-Phosphorylhomoserine + L-Selenocysteine <=> L-Selenocystathionine + Orthophosphate (R04944, EC 2.5.1.48). Catalysed by cystathionine gamma-synthase: metB.
* L-Selenocystathionine <=> Selenohomocysteine. L-Selenocystathionine + H2O <=> Selenohomocysteine + Ammonia + Pyruvate (R04941, EC 4.4.1.13). Catalysed by cysteine-S-conjugate beta-lyase: metC.
* Selenohomocysteine <=> L-Selenomethionine. Selenohomocysteine + 5-Methyltetrahydropteroyltri-L-glutamate <=> L-Selenomethionine + Tetrahydropteroyltri-L-glutamate (R09365, EC 2.1.1.13, 2.1.1.14). Catalysed by 5-methyltetrahydrofolate--homocysteine methyltransferase: metH; 5-methyltetrahydropteroyltriglutamate--homocysteine methyltransferase: metE, HHA33_13440.
* L-Selenomethionine <=> Methaneselenol. L-Selenomethionine + H2O <=> Methaneselenol + Ammonia + 2-Oxobutanoate (R04770, EC 4.4.1.1). Catalysed by cystathionine gamma-lyase: HHA33_07035.
* L-Selenomethionine <=> Selenomethionyl-tRNA(Met). ATP + L-Selenomethionine + tRNA(Met) <=> AMP + Diphosphate + Selenomethionyl-tRNA(Met) (R04773, EC 6.1.1.10). Catalysed by methionyl-tRNA synthetase: metG (HHA33_10695).
* L-Selenocysteine <=> L-Selenocystathionine. O-Succinyl-L-homoserine + L-Selenocysteine <=> L-Selenocystathionine + Succinate (R04946, EC 2.5.1.48). Catalysed by cystathionine gamma-synthase: metB.
* 2',3'-Cyclic GMP <=> Guanosine 3'-phosphate. 2',3'-Cyclic GMP + H2O <=> Guanosine 3'-phosphate (R05135, EC 3.1.4.16). Catalysed by 2',3'-cyclic-nucleotide 2'-phosphodiesterase / 3'-nucleotidase: HHA33_25385.
* Guanosine 3'-phosphate <=> Guanosine. Guanosine 3'-phosphate + H2O <=> Guanosine + Orthophosphate (R02148, EC 3.1.3.6). Catalysed by 2',3'-cyclic-nucleotide 2'-phosphodiesterase / 3'-nucleotidase: HHA33_25385; 5'/3'-nucleotidase: surE.
* trans-3-Chloroacrylic acid <=> trans-3-Chloroallyl aldehyde. trans-3-Chloroallyl aldehyde + H2O <=> trans-3-Chloroacrylic acid + 2 H+ (R05237, EC 1.2.1.3). Catalysed by aldehyde dehydrogenase (NAD+): HHA33_15805.
* trans-3-Chloroallyl aldehyde <=> trans-3-Chloro-2-propene-1-ol. trans-3-Chloro-2-propene-1-ol + NAD+ <=> trans-3-Chloroallyl aldehyde + NADH + H+ (R05233, EC 1.1.1.1). Catalysed by alcohol dehydrogenase: fucO, HHA33_09660; S-(hydroxymethyl)glutathione dehydrogenase / alcohol dehydrogenase: HHA33_14720; acetaldehyde dehydrogenase / alcohol dehydrogenase: adhE; alcohol dehydrogenase: fucO, HHA33_16665.
* cis-3-Chloroacrylic acid <=> cis-3-Chloroallyl aldehyde. cis-3-Chloroallyl aldehyde + H2O <=> cis-3-Chloroacrylic acid + 2 H+ (R05238, EC 1.2.1.3). Catalysed by aldehyde dehydrogenase (NAD+): HHA33_15805.
* cis-3-Chloroallyl aldehyde <=> cis-3-Chloro-2-propene-1-ol. cis-3-Chloro-2-propene-1-ol + NAD+ <=> cis-3-Chloroallyl aldehyde + NADH + H+ (R05234, EC 1.1.1.1). Catalysed by alcohol dehydrogenase: fucO, HHA33_09660; S-(hydroxymethyl)glutathione dehydrogenase / alcohol dehydrogenase: HHA33_14720; acetaldehyde dehydrogenase / alcohol dehydrogenase: adhE; alcohol dehydrogenase: fucO, HHA33_16665.
* Chloroacetic acid <=> Chloroacetaldehyde. Chloroacetaldehyde + NAD+ + H2O <=> Chloroacetic acid + NADH + H+ (R05286, EC 1.2.1.3). Catalysed by aldehyde dehydrogenase (NAD+): HHA33_15805.
* cis-2-Chloro-4-carboxymethylenebut-2-en-1,4-olide <=> 2-Chloromaleylacetate. cis-2-Chloro-4-carboxymethylenebut-2-en-1,4-olide + H2O <=> 2-Chloromaleylacetate (R05511, EC 3.1.1.45). Catalysed by carboxymethylenebutenolidase: HHA33_01025.
* D-Arabitol <=> D-Xylulose. D-Arabitol + NAD+ <=> D-Xylulose + NADH + H+ (R05604, EC 1.1.1.11). Catalysed by D-arabinitol 4-dehydrogenase: HHA33_09900.
* D-Galactarate <=> 5-Dehydro-4-deoxy-D-glucarate. D-Galactarate <=> 5-Dehydro-4-deoxy-D-glucarate + H2O (R05608, EC 4.2.1.42). Catalysed by galactarate dehydratase: garD (HHA33_05385); L-talarate/galactarate dehydratase: HHA33_15045.
* Reduced riboflavin <=> Riboflavin. Reduced riboflavin + NADP+ <=> Riboflavin + NADPH + H+ (R05707, EC 1.5.1.41). Catalysed by NAD(P)H-flavin reductase: fre.
* Cobalt-precorrin 3 <=> Cobalt-precorrin 4. Cobalt-precorrin 3 + S-Adenosyl-L-methionine <=> Cobalt-precorrin 4 + S-Adenosyl-L-homocysteine (R05809, EC 2.1.1.131). Catalysed by precorrin-3B C17-methyltransferase / cobalt-factor III methyltransferase: HHA33_11330.
* D-Sorbitol <=> Sorbitol 6-phosphate. Protein N(pi)-phospho-L-histidine + D-Sorbitol <=> Protein histidine + Sorbitol 6-phosphate (R05820, EC 2.7.1.198). Catalysed by glucitol/sorbitol PTS system EIIA component: srlB (HHA33_07765); glucitol/sorbitol PTS system EIIB component: HHA33_07770; glucitol/sorbitol PTS system EIIC component: srlA (HHA33_07775).
* Sorbitol 6-phosphate <=> D-Fructose 6-phosphate. Sorbitol 6-phosphate + NAD+ <=> D-Fructose 6-phosphate + NADH + H+ (R07133, EC 1.1.1.140). Catalysed by sorbitol-6-phosphate 2-dehydrogenase: srlD (HHA33_07760).
* L-Allothreonine <=> Glycine. L-Allothreonine <=> Glycine + Acetaldehyde (R06171, EC 4.1.2.48). Catalysed by threonine aldolase: ltaE.
* 1-(1-Alkenyl)-sn-glycero-3-phosphoethanolamine <=> O-1-Alk-1-enyl-2-acyl-sn-glycero-3-phosphoethanolamine. O-1-Alk-1-enyl-2-acyl-sn-glycero-3-phosphoethanolamine + H2O <=> 1-(1-Alkenyl)-sn-glycero-3-phosphoethanolamine + Carboxylate (R07379, EC 3.1.1.4). Catalysed by phospholipase A1/A2: pldA.
* (R)-Lipoate <=> Lipoyl-AMP. ATP + (R)-Lipoate <=> Diphosphate + Lipoyl-AMP (R07770, EC 6.3.1.20). Catalysed by lipoate---protein ligase: lplA.
* 4-Fluoromuconolactone <=> 2-Maleylacetate. 4-Fluoromuconolactone + H2O <=> 2-Maleylacetate + Hydrofluoric acid (R08121, EC 3.1.1.45). Catalysed by carboxymethylenebutenolidase: HHA33_01025.
* Reduced riboflavin <=> Riboflavin. Reduced riboflavin + NAD+ <=> Riboflavin + NADH + H+ (R09750, EC 1.5.1.41). Catalysed by NAD(P)H-flavin reductase: fre.
* Linamarin <=> Acetone cyanohydrin. Linamarin + H2O <=> Acetone cyanohydrin + beta-D-Glucose (R10040, EC 3.2.1.21). Catalysed by beta-glucosidase: bglX.
* Biotin sulfoxide <=> Biotin. Biotin sulfoxide + NADPH + H+ <=> Biotin + NADP+ + H2O (R10127, EC 1.-.-.-). Catalysed by biotin/methionine sulfoxide reductase: HHA33_03175, HHA33_03770, HHA33_05550.
* Propane-1,2-diol <=> Hydroxyacetone. Propane-1,2-diol + NAD+ <=> Hydroxyacetone + NADH + H+ (R10717, EC 1.1.1.6). Catalysed by glycerol dehydrogenase: HHA33_01510.
* L-Allothreonine <=> L-2-Amino-3-oxobutanoic acid. L-Allothreonine + NADP+ <=> L-2-Amino-3-oxobutanoic acid + NADPH + H+ (R10851, EC 1.1.1.381). Catalysed by 3-hydroxy acid dehydrogenase / malonic semialdehyde reductase: ydfG.
* (S)-2-Aminobutanoate <=> 2-Oxobutanoate. (S)-2-Aminobutanoate + 2-Oxoglutarate <=> 2-Oxobutanoate + L-Glutamate (R10991, EC 2.6.1.42). Catalysed by branched-chain amino acid aminotransferase: HHA33_01340.
* (S)-2-Aminobutanoate <=> gamma-L-Glutamyl-L-2-aminobutyrate. ATP + L-Glutamate + (S)-2-Aminobutanoate <=> ADP + Orthophosphate + gamma-L-Glutamyl-L-2-aminobutyrate (R10993, EC 6.3.2.2). Catalysed by glutamate---cysteine ligase: gshA.
* gamma-L-Glutamyl-L-2-aminobutyrate <=> Ophthalmate. ATP + gamma-L-Glutamyl-L-2-aminobutyrate + Glycine <=> ADP + Orthophosphate + Ophthalmate (R10994, EC 6.3.2.3). Catalysed by glutathione synthase: gshB.
* (R)-Lipoate <=> Enzyme N6-(lipoyl)lysine. ATP + (R)-Lipoate + [Lipoyl-carrier protein]-L-lysine <=> Protein N6-(lipoyl)lysine + AMP + Diphosphate (R11143, EC 6.3.1.20). Catalysed by lipoate---protein ligase: lplA.
* Oxamate <=> Oxalate. Oxamate + H2O <=> Oxalate + Ammonia (R11617, EC 3.5.1.126). Catalysed by oxamate amidohydrolase: HHA33_23050.
* H. pylori KDO2-lipid IVA <=> Stearoyl-KDO2-lipid IVA. Octadecanoyl-[acyl-carrier protein] + H. pylori KDO2-lipid IVA <=> Stearoyl-KDO2-lipid IVA + Acyl-carrier protein (R12193, EC 2.3.1.-). Catalysed by Kdo2-lipid IVA lauroyltransferase/acyltransferase: HHA33_11990.
* Acyl-[acyl-carrier protein] <=> Acyl phosphate. Acyl-[acyl-carrier protein] + Orthophosphate <=> Acyl phosphate + Acyl-carrier protein (R12240, EC 2.3.1.274). Catalysed by phosphate acyltransferase: plsX (HHA33_12175).
* (R)-Lipoate <=> Lipoylprotein. ATP + (R)-Lipoate + Glycine cleavage system H <=> Lipoylprotein + AMP + Diphosphate (R12433, EC 6.3.1.20). Catalysed by lipoate---protein ligase: lplA.
* Dihydrolipoate <=> Dihydrolipoyl-AMP. ATP + Dihydrolipoate <=> Dihydrolipoyl-AMP + Diphosphate (R12434). Catalysed by lipoate---protein ligase: lplA.
* Daidzin <=> Daidzein. Daidzin + H2O <=> Daidzein + beta-D-Glucose (R13051, EC 3.2.1.21). Catalysed by beta-glucosidase: bglX.
* Triuret <=> 1-Carboxybiuret. Triuret + H2O <=> 1-Carboxybiuret + Ammonia (R13636, EC 3.5.2.-). Catalysed by triuret hydrolase: HHA33_03275.
* D-Cysteate <=> Pyruvate. D-Cysteate + H2O <=> Pyruvate + HSO3- + Ammonia (R13759). Catalysed by L-cysteate sulfo-lyase: HHA33_25565.
* Acyl-[acyl-carrier protein] + Malonyl-[acyl-carrier protein] <=> 3-Oxoacyl-[acyl-carrier protein] + CO2 + Acyl-carrier protein (R02768, EC 2.3.1.179, 2.3.1.41). Catalysed by 3-oxoacyl-[acyl-carrier-protein] synthase I: HHA33_06850, fabB; 3-oxoacyl-[acyl-carrier-protein] synthase II: HHA33_06835, fabF.

[Other genes on the map]
* cydX (HHA33_20105): cytochrome bd-I oxidase subunit CydX [K00424; EC 7.1.1.7]
* atpB (HHA33_02120): F0F1 ATP synthase subunit [K02108]
* atpF (HHA33_02130): F0F1 ATP synthase subunit [K02109]
* atpE (HHA33_02125): F0F1 ATP synthase subunit [K02110]
* atpA (HHA33_02140): F0F1 ATP synthase subunit alpha [K02111; EC 7.1.2.2, 7.2.2.1]
* atpD (HHA33_02150): F0F1 ATP synthase subunit beta [K02112; EC 7.1.2.2, 7.2.2.1]
* atpH (HHA33_02135): F0F1 ATP synthase subunit delta [K02113]
* atpC (HHA33_02155): F0F1 ATP synthase subunit epsilon [K02114]
* atpG (HHA33_02145): F0F1 ATP synthase subunit gamma [K02115]
* HHA33_22205: cytochrome o ubiquinol oxidase subunit III [K02299]
* HHA33_22210: cytochrome o ubiquinol oxidase subunit IV [K02300]
* nagB (HHA33_01530): glucosamine-6-phosphate deaminase [K02564; EC 3.5.99.6]
* nagB (HHA33_20295): glucosamine-6-phosphate deaminase [K02564; EC 3.5.99.6]
* rfaC (HHA33_02825): lipopolysaccharide heptosyltransferase RfaC [K02841; EC 2.4.99.23]
* rfaF (HHA33_02830): ADP-heptose--LPS heptosyltransferase RfaF [K02843; EC 2.4.99.24]
* HHA33_02795: glycosyltransferase family 4 protein [K02844; EC 2.4.1.-]
* rfaQ (HHA33_02800): putative lipopolysaccharide heptosyltransferase III [K02849; EC 2.4.99.25]
* HHA33_23845: peptidoglycan glycosyltransferase FtsI [K03587; EC 3.4.16.4]
* mtgA (HHA33_05070): monofunctional biosynthetic peptidoglycan transglycosylase [K03814; EC 2.4.99.28]
* HHA33_12275: NAD(P)/FAD-dependent oxidoreductase [K03885; EC 1.6.5.9]
* mrcB (HHA33_23555): bifunctional glycosyl transferase/transpeptidase [K05365; EC 2.4.99.28, 3.4.16.4]
* mrcA (HHA33_04200): peptidoglycan glycosyltransferase/peptidoglycan DD-transpeptidase MrcA [K05366; EC 2.4.99.28, 3.4.16.4]
* pbpC (HHA33_08625): peptidoglycan glycosyltransferase PbpC [K05367; EC 2.4.99.28]
* mrdA (HHA33_20460): peptidoglycan DD-transpeptidase MrdA [K05515; EC 3.4.16.4]
* dacD (HHA33_11150): serine-type D-Ala-D-Ala carboxypeptidase DacD [K07258; EC 3.4.16.4]
* dacC (HHA33_19465): serine-type D-Ala-D-Ala carboxypeptidase [K07258; EC 3.4.16.4]
* dacA (HHA33_20475): D-alanyl-D-alanine carboxypeptidase DacA [K07258; EC 3.4.16.4]
* dacB (HHA33_05195): serine-type D-Ala-D-Ala carboxypeptidase [K07259; EC 3.4.16.4, 3.4.21.-]
* HHA33_05320: SCP2 domain-containing protein [K24843]
* HHA33_17745: fumarylacetoacetate hydrolase family protein [K29029; EC 5.3.2.2]

[Modules complete in this genome]
* Valine/isoleucine biosynthesis, pyruvate => valine / 2-oxobutanoate => isoleucine (M00019)
* Serine biosynthesis, glycerate-3P => serine (M00020)
* Cysteine biosynthesis, serine => cysteine (M00021)
* Shikimate pathway, phosphoenolpyruvate + erythrose-4P => chorismate (M00022)
* Tryptophan biosynthesis, chorismate => tryptophan (M00023)
* Phenylalanine biosynthesis, chorismate => phenylpyruvate => phenylalanine (M00024)
* Tyrosine biosynthesis, chorismate => HPP => tyrosine (M00025)
* Riboflavin biosynthesis, plants and bacteria, GTP => riboflavin/FMN/FAD (M00125)
* Tetrahydrofolate biosynthesis, GTP => THF (M00126)
* Fumarate reductase, prokaryotes (M00150)
* C10-C20 isoprenoid biosynthesis, bacteria (M00364)
* Histidine biosynthesis, PRPP => histidine (M00026)
* Ornithine biosynthesis, glutamate => ornithine (M00028)
* Thiamine biosynthesis, prokaryotes, AIR (+ DXP/tyrosine) => TMP/TPP (M00127)
* Pyrimidine degradation, uracil => beta-alanine, thymine => 3-aminoisobutanoate (M00046)
* De novo purine biosynthesis, PRPP + glutamine => IMP (M00048)
* Adenine ribonucleotide biosynthesis, IMP => ADP,ATP (M00049)
* Guanine ribonucleotide biosynthesis, IMP => GDP,GTP (M00050)
* De novo pyrimidine biosynthesis, glutamine (+ PRPP) => UMP (M00051)
* Pyrimidine ribonucleotide biosynthesis, UMP => UDP/UTP,CDP/CTP (M00052)
* Deoxyribonucleotide biosynthesis, ADP/GDP/CDP/UDP => dATP/dGTP/dCTP/dUTP (M00053)
* Methionine salvage pathway (M00034)
* beta-Oxidation, acyl-CoA synthesis (M00086)
* KDO2-lipid A biosynthesis, Raetz pathway, LpxL-LpxM type (M00060)
* Glucuronate degradation, glucuronate => pyruvate + glyceraldehyde-3P (M00061)
* CMP-KDO biosynthesis, ribulose-5P => CMP-KDO (M00063)
* ADP-LDmanHep biosynthesis, sedoheptulose-7P => ADP-LDmanHep (M00064)
* Cytochrome bd ubiquinol oxidase (M00153)
* Cysteine biosynthesis, homocysteine + serine => cysteine (M00338)
* Histidine degradation, histidine => N-formiminoglutamate => glutamate (M00045)
* NADH:quinone oxidoreductase, prokaryotes (M00144)
* Succinate dehydrogenase, prokaryotes (M00149)
* Citrate cycle, first carbon oxidation, oxaloacetate => 2-oxoglutarate (M00010)
* Citrate cycle, second carbon oxidation, 2-oxoglutarate => oxaloacetate (M00011)
* Glyoxylate cycle (M00012)
* Glycolysis, core module involving three-carbon compounds (M00002)
* Gluconeogenesis, oxaloacetate => fructose-6P (M00003)
* Pentose phosphate pathway (Pentose phosphate cycle) (M00004)
* PRPP biosynthesis, ribose-5P => PRPP (M00005)
* Pentose phosphate pathway, oxidative phase, glucose-6P => ribulose-5P (M00006)
* Glycolysis (Embden-Meyerhof pathway), glucose => pyruvate (M00001)
* NAD biosynthesis, aspartate => quinolinate => NAD (M00115)
* Menaquinone biosynthesis, chorismate (+ polyprenyl-PP) => menaquinol (M00116)
* Ubiquinone biosynthesis, prokaryotes, chorismate (+ polyprenyl-PP) => ubiquinol (M00117)
* Glutathione biosynthesis, glutamate => glutathione (M00118)
* Pantothenate biosynthesis, valine/L-aspartate => pantothenate (M00119)
* Pentose phosphate pathway, non-oxidative phase, fructose-6P => ribose-5P (M00007)
* Entner-Doudoroff pathway, glucose-6P => glyceraldehyde-3P + pyruvate (M00008)
* Citrate cycle (TCA cycle, Krebs cycle) (M00009)
* Proline biosynthesis, glutamate => proline (M00015)
* Lysine biosynthesis, succinyl-DAP pathway, aspartate => lysine (M00016)
* Methionine biosynthesis, aspartate => homoserine => methionine (M00017)
* Threonine biosynthesis, aspartate => homoserine => threonine (M00018)
* Coenzyme A biosynthesis, pantothenate => CoA (M00120)
* Heme biosynthesis, plants and bacteria, glutamate => heme (M00121)
* Cobalamin biosynthesis, cobyrinate a,c-diamide => cobalamin (M00122)
* Biotin biosynthesis, pimeloyl-ACP/CoA => biotin (M00123)
* Pyridoxal phosphate biosynthesis, erythrose-4P => pyridoxal-P (M00124)
* C5 isoprenoid biosynthesis, non-mevalonate pathway (M00096)
* Assimilatory sulfate reduction, sulfate => H2S (M00176)
* UDP-Glc biosynthesis, Glc => UDP-Glc (M00549)
* Ascorbate degradation, ascorbate => D-xylulose-5P (M00550)
* Galactonate degradation, De Ley-Doudoroff pathway, galactonate => glycerate-3P (M00552)
* Glycine cleavage system (M00621)
* Galactose degradation, Leloir pathway, galactose => alpha-D-glucose-1P (M00632)
* Und-P-alpha-L-Ara4N biosynthesis, UDP-Glc => UDP-L-Ara4FN => Und-P-alpha-L-Ara4N (M00761)
* Cytochrome o ubiquinol oxidase (M00417)
* Assimilatory nitrate reduction, nitrate => ammonia (M00531)
* UDP-Gal biosynthesis, Gal => UDP-Gal (M00554)
* Dissimilatory nitrate reduction, nitrate => ammonia (M00530)
* Trehalose biosynthesis, D-glucose-1P => trehalose (M00565)
* Isoleucine biosynthesis, threonine => 2-oxobutanoate => isoleucine (M00570)
* Pimeloyl-ACP biosynthesis, BioC-BioH pathway, malonyl-ACP => pimeloyl-ACP (M00572)
* Galacturonate degradation, bacteria, galacturonate => pyruvate + glyceraldehyde-3P (M00631)
* F-type ATPase, prokaryotes and chloroplasts (M00157)
* Phosphate acetyltransferase-acetate kinase pathway, acetyl-CoA => acetate (M00579)
* Leucine biosynthesis, 2-oxoisovalerate => 2-oxoisocaproate (M00432)
* Fatty acid biosynthesis, initiation (M00082)
* Fatty acid biosynthesis, elongation (M00083)
* CAM (Crassulacean acid metabolism), dark (M00168)
* Pyruvate oxidation, pyruvate => acetyl-CoA (M00307)
* beta-Oxidation (M00087)
* Phosphatidylethanolamine (PE) biosynthesis, PA => PS => PE (M00093)
* Nitrogen fixation, nitrogen => ammonia (M00175)
* Arginine biosynthesis, ornithine => arginine (M00844)
* Siroheme biosynthesis, glutamyl-tRNA => siroheme (M00846)
* Glycogen degradation, glycogen => glucose-6P (M00855)
* dTDP-L-Rha biosynthesis, Glc-1P => dTDP-L-Rha (M00793)
* Glycogen biosynthesis, glucose-1P => glycogen/starch (M00854)
* Arginine succinyltransferase pathway, arginine => glutamate (M00879)
* Lipoic acid biosynthesis, plants and bacteria, octanoyl-ACP => dihydrolipoyl-E2/H (M00881)
* Molybdenum cofactor biosynthesis, GTP => molybdenum cofactor (M00880)
* Pyrimidine deoxyribonucleotide biosynthesis, UDP => dTTP (M00938)
* Pyrimidine degradation, uracil => 3-hydroxypropanoate (M00939)
* Proline degradation, proline => glutamate (M00970)
* UDP-GlcNAc biosynthesis, prokaryotes, Fru-6P => UDP-GlcNAc (M00909)
* Thiamine salvage pathway, HMP/HET => TMP (M00899)
* Ubiquinone biosynthesis, O2-independent, prokaryotes, chorismate (+ polyprenyl-PP) => ubiquinol (M00989)
* UDP-MurNAc biosynthesis, Fru-6P => UDP-MurNAc (M00995)
* GDP-L-Fuc biosynthesis, GDP-Man => GDP-L-Fuc (M01016)
* PreQ1 biosynthesis, GTP => 7-Aminomethyl-7-deazaguanine (M00988)
* UDP-GlcA/GalA biosynthesis, UDP-Glc => UDP-GlcA => UDP-GalA (M00999)
* UDP-ManNAcA biosynthesis, UDP-GlcNAc => UDP-ManNAcA (M01014)
* dTDP-D-Fuc4NAc biosynthesis, Glc-1P => dTDP-D-Fuc4NAc (M01025)
* GDP-Man biosynthesis, Fru-6P => GDP-Man (M01000)

[Related pathways]
* Glycolysis / Gluconeogenesis; Citrate cycle (TCA cycle); Pentose phosphate pathway; Pentose and glucuronate interconversions; Fructose and mannose metabolism; Galactose metabolism; Ascorbate and aldarate metabolism; Fatty acid biosynthesis; Fatty acid degradation; Ubiquinone and other terpenoid-quinone biosynthesis; Oxidative phosphorylation; Arginine biosynthesis; Purine metabolism; Pyrimidine metabolism; Alanine, aspartate and glutamate metabolism; Glycine, serine and threonine metabolism; Monobactam biosynthesis; Cysteine and methionine metabolism; Valine, leucine and isoleucine degradation; Valine, leucine and isoleucine biosynthesis; Lysine biosynthesis; Lysine degradation; Arginine and proline metabolism; Carbapenem biosynthesis; Histidine metabolism; Tyrosine metabolism; Phenylalanine metabolism; Chlorocyclohexane and chlorobenzene degradation; Benzoate degradation; Fluorobenzoate degradation; Tryptophan metabolism; Phenylalanine, tyrosine and tryptophan biosynthesis; Novobiocin biosynthesis; Phenazine biosynthesis; beta-Alanine metabolism; Taurine and hypotaurine metabolism; Selenocompound metabolism; Cyanoamino acid metabolism; D-Amino acid metabolism; Glutathione metabolism; Starch and sucrose metabolism; Other glycan degradation; Amino sugar and nucleotide sugar metabolism; Streptomycin biosynthesis; Polyketide sugar unit biosynthesis; Acarbose and validamycin biosynthesis; Lipopolysaccharide biosynthesis; O-Antigen nucleotide sugar biosynthesis; O-Antigen repeat unit biosynthesis; Exopolysaccharide biosynthesis; Peptidoglycan biosynthesis; Teichoic acid biosynthesis; Glycerolipid metabolism; Inositol phosphate metabolism; Glycerophospholipid metabolism; Ether lipid metabolism; alpha-Linolenic acid metabolism; Pyruvate metabolism; Dioxin degradation; Xylene degradation; Toluene degradation; Chloroalkane and chloroalkene degradation; Naphthalene degradation; Aminobenzoate degradation; Glyoxylate and dicarboxylate metabolism; Nitrotoluene degradation; Propanoate metabolism; Styrene degradation; Butanoate metabolism; C5-Branched dibasic acid metabolism; One carbon pool by folate; Methane metabolism; Thiamine metabolism; Riboflavin metabolism; Vitamin B6 metabolism; Nicotinate and nicotinamide metabolism; Pantothenate and CoA biosynthesis; Biotin metabolism; Lipoic acid metabolism; Folate biosynthesis; Atrazine degradation; Porphyrin metabolism; Terpenoid backbone biosynthesis; Pinene, camphor and geraniol degradation; Nitrogen metabolism; Sulfur metabolism; Caprolactam degradation; Degradation of flavonoids; Biosynthesis of various plant secondary metabolites; Biosynthesis of unsaturated fatty acids; Biosynthesis of siderophore group nonribosomal peptides
